4 hydroxyphenylacetate catabolism in Clostridium sporosphaeroides DSM 1294 VPI 4527
Subsystem of EMBL GEMs Clostridium sporosphaeroides DSM 1294 VPI 4527, a genome-scale metabolic model of Clostridium sporosphaeroides DSM 1294 VPI 4527. It holds 7 reactions and 1 gene.
The model file names no subsystems; reactions are grouped by the subsystem or pathway that their identifiers have in BiGG, VMH, KEGG or MetaCyc, so a group may be only a fragment of its pathway.

reaction | equation | compartment | EC | gene rule | PMID
4 hydroxyphenylacetate 3 monooxygenase FADH2 | Flavin adenine dinucleotide reduced + O2 + 4-Hydroxyphenylacetate → Flavin adenine dinucleotide oxidized + H2O + 3-4-Dihydroxyphenylacetate | cytosol | 1.14.14.9 | - | -
3 4 dihydroxyphenylacetate 2 3 dioxygenase | O2 + 3-4-Dihydroxyphenylacetate → H+ + 2-Hydroxy-5-carboxymethylmuconate-Semialdehyde | cytosol | 1.13.11.15 | - | -
4 carboxy 2 hydroxymuconate 6 semialdehyde dehydrogenase | H2O + Nicotinamide adenine dinucleotide + 2-Hydroxy-5-carboxymethylmuconate-Semialdehyde → 2 H+ + Nicotinamide adenine dinucleotide - reduced + 5-Carboxymethyl-2-hydroxymuconate | cytosol | 1.2.1.60 | - | -
5 carboxymethyl 2 hydroxymuconate delta isomerase | 5-Carboxymethyl-2-hydroxymuconate → 5-Carboxy-2-oxohept-3-enedioate | cytosol | 5.3.3.10 | - | -
5 carboxy 2 oxohept 3 enedioate decarboxylation | H+ + 5-Carboxy-2-oxohept-3-enedioate → CO2 + 2-Hydroxyhepta-2-4-dienedioate | cytosol | - | WP_020071915.1 | -
2hh24dd hydratase | H2O + 2-Hydroxyhepta-2-4-dienedioate → 4-Hydroxy-2-ketopimelate | cytosol | - | - | -
4h2kpi Lyase | 4-Hydroxy-2-ketopimelate → Pyruvate + Succinic semialdehyde | cytosol | 4.1.2.52 | - | -